One subsystem of Path2Models BMID000000140248, a genome-scale metabolic model of Streptomyces coelicolor (strain ATCC BAA-471 / A3(2) / M145): 2 reactions.
The model assigns no subsystems; reactions are grouped by the KEGG pathway of their KEGG reaction, so a group may be only a fragment of its pathway. Arrows are two-way because the pipeline did not curate directions.

1. flavanone lyase (decyclizing), EC 5.5.1.6
   H(+) + 2',4,4',6'-tetrahydroxychalcone <-> H(+) + (S)-naringenin  (intracellular)
   KEGG R02446

2. flavanone,2-oxoglutarate:oxygen oxidoreductase (3-hydroxylating), EC 1.14.11.9
   (+)-dihydrokaempferol + CO(2) + succinate(2-) <-> 2-oxoglutarate + dioxygen + (S)-naringenin  (intracellular)
   KEGG R02444

Subsystem: Flavonoid biosynthesis